glutaminyl-tRNAgln biosynthesis via transamidation in an organism or community that the file does not name
Subsystem of B_fragilis_NCTC9343 (cumbof/muODE), a genome-scale metabolic model of an organism or community that the file does not name. It holds 5 reactions and 3 genes.

1. L-Glutamine amidohydrolase (rxn00189_c0), EC 3.5.1.38, 3.5.1.1
   H2O + L-Glutamine => NH3 + L-Glutamate  (cytosol)
   Genes: NC_003228_3_2823

2. L-Glutamate:tRNA(Glu) ligase (AMP-forming) (rxn06937_c0), EC 6.1.1.17
   ATP + L-Glutamate + tRNA-Glu => H+ + AMP + PPi + L-Glutamyl-tRNA-Glu  (cytosol)
   Genes: NC_003228_3_3955

3. L-Asparagine amidohydrolase (rxn00342_c0), EC 3.5.1.38, 3.5.1.1
   H2O + L-Asparagine => NH3 + L-Aspartate  (cytosol)
   Genes: NC_003228_3_2823

4. L-Aspartate ammonia-lyase (rxn00347_c0), EC 4.3.1.1
   L-Aspartate => NH3 + Fumarate  (cytosol)
   Genes: NC_003228_3_2823 or NC_003228_3_3962

5. D-Glutamine amidohydrolase (rxn01153_c0), EC 3.5.1.38, 3.5.1.1
   H2O + D-Glutamine => NH3 + D-Glutamate  (cytosol)
   Genes: NC_003228_3_2823

Genes: NC_003228_3_2823, NC_003228_3_3962, NC_003228_3_3955